Starch and sucrose metabolism in Arabidopsis thaliana
Subsystem of Model Exported from COBRA Toolbox (emilpaulitz/PCM), a genome-scale metabolic model of Arabidopsis thaliana. It holds 19 reactions and 40 genes.

1. Phosphoglucomutase, EC 5.4.2.2
   beta-D-glucose 6-phosphate <=> Glucose 1-phosphate  (chloroplast)
   Genes: LOC113275010 or LOC113304587 or lcl_NC_039361.1_prot_XP_026380222.1_1045 or lcl_NC_039361.1_prot_XP_026380897.1_2074 or lcl_NC_039362.1_prot_XP_026386751.1_2107 or lcl_NC_039365.1_prot_XP_026409513.1_1039
   KEGG R08639; MetaNetX MNXR145962

2. alpha-D-glucose 1,6-phosphomutase, EC 5.4.2.2
   2 H+, proton + Glucose 1-phosphate <=> D-Glucose 6-phosphate  (chloroplast)
   Genes: LOC113275010 or LOC113304587 or lcl_NC_039361.1_prot_XP_026380222.1_1045 or lcl_NC_039365.1_prot_XP_026409513.1_1039
   KEGG R08639; MetaNetX MNXR145962

3. D-glucose-6-phosphate aldose-ketose-isomerase, EC 5.3.1.9
   D-Glucose 6-phosphate <=> D-Fructose 6-phosphate  (chloroplast)
   Genes: LOC113283590 or LOC113356781 or lcl_NC_039360.1_prot_XP_026455783.1_3033 or lcl_NC_039362.1_prot_XP_026388696.1_4818
   KEGG R00771; MetaNetX MNXR197738

4. UDP-glucose:D-fructose-6-phosphate 2-alpha-D-glucosyltransferase, EC 2.4.1.14
   UDP-Glucose + D-Fructose 6-phosphate => Uridine diphosphate + H+, proton + Sucrose 6'-phosphate  (chloroplast)
   Genes: Potri.018G124700 or Potri.018G025100 or Potri.006G064300 or Potri.017G057800 or Potri.013G095500 or Potri.001G317600
   Rhea 22172, 22173; KEGG R00766; MetaNetX MNXR152236
   Note: Evidence and GPR from Uniprot or BRENDA

5. UDP-glucose:D-fructose 2-alpha-D-glucosyltransferase, EC 2.4.1.13
   UDP-Glucose + D-Fructose <=> Uridine diphosphate + H+, proton + Sucrose  (chloroplast)
   Genes: SUS2
   Rhea 55092, 55093; KEGG R00806; MetaNetX MNXR198219
   Note: Evidence and GPR from Uniprot or BRENDA

6. G1P adenylyltransferase, EC 2.7.7.27
   Adenosine 5-triphosphate + H+, proton + Glucose 1-phosphate => Diphosphate, Pyrophosphate + ADP-Glucose  (chloroplast)
   Genes: (APS2 and APL2) or (APS2 and APL4) or (APS2 and APL3) or (APS2 and APL1) or (APL2 and (lcl_NC_039361.1_prot_XP_026377235.1_4294 or lcl_NC_039362.1_prot_XP_026385568.1_564)) or (APL4 and (lcl_NC_039361.1_prot_XP_026377235.1_4294 or lcl_NC_039362.1_prot_XP_026385568.1_564)) or (APL3 and (lcl_NC_039361.1_prot_XP_026377235.1_4294 or lcl_NC_039362.1_prot_XP_026385568.1_564)) or (APL1 and (lcl_NC_039361.1_prot_XP_026377235.1_4294 or lcl_NC_039362.1_prot_XP_026385568.1_564))
   Rhea 12120, 12121; KEGG R00948; MetaNetX MNXR145051

7. starch synthase, EC 2.4.1.21
   H2O, water + ADP-Glucose => Adenosine 5-diphosphate + H+, proton + Starch, X+1 glucose units  (chloroplast)
   Genes: LOC113287420 or LOC113287947 or LOC113295692 or LOC113305131 or LOC113319567
   KEGG R06049

8. ATP:D-fructose 6-phosphotransferase, EC 2.7.1.1, 2.7.1.4
   Adenosine 5-triphosphate + H+, proton + D-Fructose => Adenosine 5-diphosphate + D-Fructose 6-phosphate  (chloroplast)
   Genes: AT1G66430
   Rhea 16125, 16126; KEGG R00760; MetaNetX MNXR106668

9. starch synthase, EC 2.4.1.21
   ADP-Glucose + Starch, X+1 glucose units => Adenosine 5-diphosphate + H+, proton + Starch, X+2 glucose units  (chloroplast)
   Genes: LOC113287420 or LOC113287947 or LOC113295692 or LOC113305131 or LOC113319567
   KEGG R06049

10. starch synthase, EC 2.4.1.21
   ADP-Glucose + Starch, X+2 glucose units => Adenosine 5-diphosphate + H+, proton + Starch, X+3 glucose units  (chloroplast)
   Genes: LOC113287420 or LOC113287947 or LOC113295692 or LOC113305131 or LOC113319567
   KEGG R06049

11. disproportionating enzyme, EC 2.4.1.25
   2 Starch, X+3 glucose units => Glucose + Starch, X+5 glucose units  (chloroplast)
   Genes: LOC113282420 or LOC113287008
   KEGG R06069

12. amylase, EC 3.2.1.1, 3.2.1.2
   H2O, water + Starch, X+5 glucose units => Maltose + Starch, X+3 glucose units  (chloroplast)
   KEGG R06159

13. disproportionating enzyme, EC 2.4.1.25
   Maltose + Starch, X+1 glucose units => Glucose + Starch, X+2 glucose units  (chloroplast)
   Genes: LOC113282420 or LOC113287008
   KEGG R06069

14. disproportionating enzyme, EC 2.4.1.25
   Maltose + Starch, X+2 glucose units => Glucose + Starch, X+3 glucose units  (chloroplast)
   Genes: LOC113282420 or LOC113287008
   KEGG R06069

15. (starch) phosphorylase, EC 3.2.1.1, 2.4.1.1
   Orthophosphate + Starch, X+2 glucose units => Glucose 1-phosphate + Starch, X+1 glucose units  (chloroplast)
   Genes: AMY3 and (lcl_NC_039366.1_prot_XP_026414500.1_6171 or lcl_NC_039368.1_prot_XP_026425314.1_3736)

16. ADP-glucose glucose-1-phosphohydrolase, EC 3.6.1.21
   H2O, water + ADP-Glucose => Adenosine 5-monophosphate + 2 H+, proton + Glucose 1-phosphate  (chloroplast)
   Genes: NUDX14
   KEGG R00951; MetaNetX MNXR152882
   Note: Imported from aragem model, gpr from Uniprot

17. sucrose glucohydrolase, EC 3.2.1.10, 3.2.1.20, 3.2.1.26, 3.2.1.48
   H2O, water + Sucrose => Glucose + D-Fructose  (chloroplast)
   KEGG R00801; MetaNetX MNXR146419
   Note: Evidence and GPR from Uniprot or BRENDA

18. sucrose-6F-phosphate phosphohydrolase, EC 3.1.3.24
   H2O, water + Sucrose 6'-phosphate => Orthophosphate + 2 H+, proton + Sucrose  (chloroplast)
   Genes: Potri.006G199800 or Potri.008G013300 or Potri.016G066100
   Rhea 19289, 19290; KEGG R00805; MetaNetX MNXR146446
   Note: Evidence and GPR from Uniprot or BRENDA

19. trehalose-6-phosphate phosphohydrolase, EC 3.1.3.12
   H2O, water + alpha,alpha'-Trehalose 6-phosphate => Orthophosphate + 2 H+, proton + alpha,alpha-Trehalose  (chloroplast)
   Genes: A0AAN7RLJ0
   Rhea 23420, 23421; KEGG R02778; MetaNetX MNXR146581
   Note: Imported from aragem model, gpr from Uniprot

Genes: LOC113283590, LOC113356781, lcl_NC_039360.1_prot_XP_026455783.1_3033, lcl_NC_039362.1_prot_XP_026388696.1_4818, LOC113275010, LOC113304587, lcl_NC_039361.1_prot_XP_026380222.1_1045, lcl_NC_039365.1_prot_XP_026409513.1_1039, lcl_NC_039361.1_prot_XP_026380897.1_2074, lcl_NC_039362.1_prot_XP_026386751.1_2107, APS2, APL2, APL4, APL3, APL1, lcl_NC_039361.1_prot_XP_026377235.1_4294, lcl_NC_039362.1_prot_XP_026385568.1_564, LOC113287420, LOC113287947, LOC113295692, LOC113305131, LOC113319567, LOC113282420, LOC113287008, AMY3, lcl_NC_039366.1_prot_XP_026414500.1_6171, lcl_NC_039368.1_prot_XP_026425314.1_3736, NUDX14, AT1G66430, A0AAN7RLJ0, SUS2, Potri.006G199800, Potri.008G013300, Potri.016G066100, Potri.018G124700, Potri.018G025100, Potri.006G064300, Potri.017G057800, Potri.013G095500, Potri.001G317600